AGORA2 Enterococcus faecium E1133: Thiamine metabolism
Organism: Enterococcus faecium E1133
5 reactions and 7 genes.

reaction | equation | compartment | EC | gene rule | PMID
hydroxymethylpyrimidine kinase (ATP) | 4-Amino-5-hydroxymethyl-2-methylpyrimidine + ATP -> 4-Amino-2-methyl-5-phosphomethylpyrimidine + ADP + H+ | cytosol | 2.7.1.49 | OGS_RS08150 | -
phosphomethylpyrimidine kinase | 4-Amino-2-methyl-5-phosphomethylpyrimidine + ATP -> 2-Methyl-4-amino-5-hydroxymethylpyrimidine diphosphate + ADP | cytosol | 2.7.4.7 | 1138890.3.888_18.peg | -
tRNA uracil 4-sulfurtransferase | Adenylyl-[ThiS protein] + S-sulfanylcysteine-[IscS protein] + NADPH <-> AMP + HS-[IscS protein] + NADP+ + Thiocarboxy-[ThiS protein] | cytosol | - | 1138890.3.2358_15.peg | -
thiazole phosphate synthesis | ATP + L-cysteine + 1-deoxy-D-xylulose 5-phosphate + L-tyrosine -> 4-Hydroxy-benzyl alcohol + 4-Methyl-5-(2-phosphoethyl)-thiazole + L-alanine + AMP + CO2 + H2O + H+ + Diphosphate | cytosol | - | unknown genes and (OGS_RS17045 or OGS_RS10490) and OGS_RS17665 and unknown genes | -
Thiamin Pyrophosphokinase (Ec 2.7.6.2) | ATP + Thiamin -> AMP + H+ + Thiamine diphosphate | cytosol | 2.7.6.2 | OGS_RS13020 | -